AGORA2 Escherichia coli KTE193: CoA synthesis
Organism: Escherichia coli KTE193
13 reactions and 12 genes.

reaction | equation | compartment | EC | gene rule | PMID
ATP:Pantothenate 4-Phosphotransferase | ATP + pantetheine ⇌ ADP + H+ + Pantetheine 4-phosphate | cytosol | 2.7.1.33 | 1181739.3.3318_7.peg | -
Phosphopantetheine Adenylyltransferase (Ec 2.7.7.3) | ATP + H+ + Pantetheine 4-phosphate → Dephospho-CoA + Diphosphate | cytosol | - | 1181739.3.2951_15.peg | -
Dephospho Coenzyme A Kinase | ATP + Dephospho-CoA → ADP + CoA + H+ | cytosol | 2.7.1.24 | 1181739.3.3985_12.peg | -
2 dehydropantoate formaldehyde lyase 3 methyl 2 oxobutanoate forming | 2-Dehydropantoate ⇌ 3-methyl-2-oxobutanoate + formaldehyde | cytosol | - | A13W_RS09275 | -
3-methyl-2-oxobutanoate hydroxymethyltransferase | 3-methyl-2-oxobutanoate + H2O + 5,10-Methylenetetrahydrofolate → 2-Dehydropantoate + 5,6,7,8-Tetrahydrofolate | cytosol | 2.1.2.11 | 1181739.3.4018.peg | -
2-dehydropantoate 2-reductase | 2-Dehydropantoate + H+ + NADPH → NADP+ + (R)-Pantoate | cytosol | 1.1.1.169 | 1181739.3.4382.peg | -
pantothenate synthase | beta-alanine + ATP + (R)-Pantoate → AMP + H+ + (R)-Pantothenate + Diphosphate | cytosol | 6.3.2.1 | 1181739.3.4017.peg | -
Pantothenate Kinase | ATP + (R)-Pantothenate → D-4-Phosphopantothenate + ADP + H+ | cytosol | 2.7.1.33 | 1181739.3.3318_7.peg | -
Phosphopantothenate-Cysteine Ligase | D-4-Phosphopantothenate + ATP + L-cysteine → N-((R)-4-Phosphopantothenoyl)-L-cysteine + AMP + H+ + Diphosphate | cytosol | 6.3.2.-, 6.3.2.5 | A13W_RS11195 | -
Phosphopantothenoylcysteine Decarboxylase | N-((R)-4-Phosphopantothenoyl)-L-cysteine + H+ → CO2 + Pantetheine 4-phosphate | cytosol | 4.1.1.36 | 1181739.3.2956.peg | -
(R)-4-Phosphopantothenate:L-Cysteine Ligase Ec:6.3.2.5 | D-4-Phosphopantothenate + CTP + L-cysteine → N-((R)-4-Phosphopantothenoyl)-L-cysteine + CMP + H+ + Diphosphate | cytosol | 6.3.2.5 | 1181739.3.2956.peg | -
acyl-carrier protein synthase | apoprotein + CoA → acyl carrier protein + H+ + adenosine 3,5-bismonophosphate(4-) | cytosol | 2.7.8.7 | A13W_RS24015 or A13W_RS16980 | -
[acyl-carrier-protein] phosphodiesterase | acyl carrier protein + H2O → apoprotein + H+ + Pantetheine 4-phosphate | cytosol | 3.1.4.14 | A13W_RS04455 | -